Biosynthesis of secondary metabolites - Semicossyphus pulcher (California sheephead) (part 2 of 2)
KEGG pathway spul01110
Organism: Semicossyphus pulcher (California sheephead) (Eukaryotes > Animals > Fishes > other Teleostei)
Projected from a reference pathway through KEGG orthologs, so not all of it need apply to this organism.

[Further reactions]
* 1,2-Diacyl-sn-glycerol <=> Phosphatidate. Phosphatidate + H2O <=> 1,2-Diacyl-sn-glycerol + Orthophosphate (R02239, EC 3.1.3.4). Catalysed by phospholipid phosphatase: plpp2a (138591039), 138594641, plpp1a (138601777), ppap2d (138603073), plpp3 (138607063), plpp2b (138607848), 138610259, 138611471; phosphatidate phosphatase LPIN: lpin1b (138583768), lpin1a (138588253), 138595725, 138606019, lpin2 (138611387); diacylglycerol diphosphate phosphatase / phosphatidate phosphatase: plpp5 (138610818), plpp4 (138611024).
* Phosphatidylserine <=> Phosphatidylethanolamine. Phosphatidylserine <=> Phosphatidylethanolamine + CO2 (R02055, EC 4.1.1.65). Catalysed by phosphatidylserine decarboxylase: pisd (138602231).
* Phosphatidylethanolamine <=> Phosphatidate. Phosphatidylethanolamine + H2O <=> Ethanolamine + Phosphatidate (R02051, EC 3.1.4.4). Catalysed by phospholipase D1/2: pld1a (138590982), pld2 (138594767), pld1b (138595576); phospholipase D3/4: 138591302, pld3 (138597095).
* Phosphatidate <=> CDP-diacylglycerol. CTP + Phosphatidate <=> Diphosphate + CDP-diacylglycerol (R01799, EC 2.7.7.41). Catalysed by phosphatidate cytidylyltransferase: cds1 (138609732), cds2 (138610575).
* Phosphatidylcholine <=> Phosphatidate. Phosphatidylcholine + H2O <=> Phosphatidate + Choline (R01310, EC 3.1.4.4). Catalysed by phospholipase D1/2: pld1a, pld2, pld1b; phospholipase D3/4: 138591302, pld3.
* Phosphatidate <=> 1-Acyl-sn-glycerol 3-phosphate. Phosphatidate + CoA <=> 1-Acyl-sn-glycerol 3-phosphate + Acyl-CoA (R02241, EC 2.3.1.51). Catalysed by lysophosphatidate acyltransferase: agpat2 (138602069); lysocardiolipin and lysophospholipid acyltransferase: lclat1 (138591269); lysophospholipid acyltransferase 1/2: mboat1 (138584751), mboat2b (138585163), mboat2a (138591706); lysophosphatidic acid acyltransferase / lysophosphatidylinositol acyltransferase: agpat4 (138588424), agpat3 (138592656); lysophosphatidiate acyltransferase: agpat5 (138588277).
* 1,2-Diacyl-sn-glycerol <=> Phosphatidate. ATP + 1,2-Diacyl-sn-glycerol <=> ADP + Phosphatidate (R02240, EC 2.7.1.107). Catalysed by diacylglycerol kinase (ATP): dgkb (138583641), 138598131, dgki (138599225), dgkab (138605437).
* Links Triacylglycerol and 1,2-Diacyl-sn-glycerol. Triacylglycerol + CoA <=> 1,2-Diacyl-sn-glycerol + Acyl-CoA (R02251, EC 2.3.1.20). Catalysed by diacylglycerol O-acyltransferase 1: dgat1b (138583861), dgat1a (138608871), 138613422; diacylglycerol O-acyltransferase 2: mogat3b (138594828), dgat2 (138602036).
* Phosphatidylcholine <=> (9Z,12Z,15Z)-Octadecatrienoic acid. Phosphatidylcholine + H2O <=> 1-Acyl-sn-glycero-3-phosphocholine + (9Z,12Z,15Z)-Octadecatrienoic acid (R07859, EC 3.1.1.4). Catalysed by secretory phospholipase A2: pla2g3 (138602435), 138610509; cytosolic phospholipase A2: 138602742, 138602944, 138603089; calcium-independent phospholipase A2: pla2g6 (138595372); HRAS-like suppressor 3: 138591623, 138598147, plaat1l (138603404).
* Phosphatidylcholine <=> (9Z,12Z,15Z)-Octadecatrienoic acid. Phosphatidylcholine + H2O <=> 2-Acyl-sn-glycero-3-phosphocholine + (9Z,12Z,15Z)-Octadecatrienoic acid (R07860, EC 3.1.1.32). Catalysed by HRAS-like suppressor 3: 138591623, 138598147, plaat1l.
* Phosphatidylethanolamine <=> 1,2-Diacyl-sn-glycerol. Phosphatidylethanolamine + H2O <=> 1,2-Diacyl-sn-glycerol + Ethanolamine phosphate (R02052, EC 3.1.4.62). Catalysed by sphingomyelin synthase / ceramide phosphoethanolamine synthase / phosphatidylethanolamine phospholipase C: sgms1a (138588709), sgms2a (138594962), 138600690; ceramide phosphoethanolamine synthase / phosphatidylethanolamine phospholipase C: 138593513.
* Phosphatidylethanolamine <=> Phosphatidyl-N-methylethanolamine. S-Adenosyl-L-methionine + Phosphatidylethanolamine <=> S-Adenosyl-L-homocysteine + Phosphatidyl-N-methylethanolamine (R02056, EC 2.1.1.17). Catalysed by phosphatidylethanolamine/phosphatidyl-N-methylethanolamine N-methyltransferase: pemt (138593527).
* Phosphatidyl-N-methylethanolamine <=> Phosphatidyl-N-dimethylethanolamine. S-Adenosyl-L-methionine + Phosphatidyl-N-methylethanolamine <=> S-Adenosyl-L-homocysteine + Phosphatidyl-N-dimethylethanolamine (R03424, EC 2.1.1.71). Catalysed by phosphatidylethanolamine/phosphatidyl-N-methylethanolamine N-methyltransferase: pemt.
* Phosphatidyl-N-dimethylethanolamine <=> Phosphatidylcholine. S-Adenosyl-L-methionine + Phosphatidyl-N-dimethylethanolamine <=> S-Adenosyl-L-homocysteine + Phosphatidylcholine (R01320, EC 2.1.1.71). Catalysed by phosphatidylethanolamine/phosphatidyl-N-methylethanolamine N-methyltransferase: pemt.
* Phosphatidylethanolamine <=> 1,2-Diacyl-sn-glycerol. CDP-ethanolamine + 1,2-Diacyl-sn-glycerol <=> CMP + Phosphatidylethanolamine (R02057, EC 2.7.8.1). Catalysed by ethanolaminephosphotransferase: selenoi (138585411); choline/ethanolamine phosphotransferase: cept1b (138606222).
* Phosphatidylserine <=> Phosphatidylethanolamine. Phosphatidylethanolamine + L-Serine <=> Phosphatidylserine + Ethanolamine (R07376, EC 2.7.8.29). Catalysed by phosphatidylserine synthase 2: ptdss2 (138613403).
* ADP <=> ATP. ATP + NDP <=> ADP + Nucleoside triphosphate (R00331, EC 2.7.4.6). Catalysed by nucleoside-diphosphate kinase: nme6 (138585206), 138593768, nme4 (138602787), nme3 (138602847), nme7 (138606927), 138608280; adenylate/nucleoside-diphosphate kinase: ak9 (138585293).
* L-Ornithine <=> L-Glutamate 5-semialdehyde. L-Ornithine + 2-Oxoglutarate <=> L-Glutamate 5-semialdehyde + L-Glutamate (R00667, EC 2.6.1.13). Catalysed by ornithine--oxo-acid transaminase: oat (138593372).
* L-Glutamate 5-semialdehyde <=> L-Glutamyl 5-phosphate. L-Glutamate 5-semialdehyde + Orthophosphate + NADP+ <=> L-Glutamyl 5-phosphate + NADPH + H+ (R03313, EC 1.2.1.41). Catalysed by delta-1-pyrroline-5-carboxylate synthetase: 138588438, aldh18a1.
* L-Ornithine <=> Putrescine. L-Ornithine <=> Putrescine + CO2 (R00670, EC 4.1.1.17). Catalysed by ornithine decarboxylase: odc1 (138590983).
* N-Methylputrescine <=> 1-Methylpyrrolinium. N-Methylputrescine + Oxygen + H+ <=> 1-Methylpyrrolinium + Hydrogen peroxide + Ammonia (R04027, EC 1.4.3.21). Catalysed by primary-amine oxidase: 138602982.
* S-Adenosylmethioninamine + Putrescine <=> Spermidine. S-Adenosylmethioninamine + Putrescine <=> 5'-Methylthioadenosine + Spermidine (R01920, EC 2.5.1.16). Catalysed by spermidine synthase: srm (138589705), 138590097.
* sn-Glycerol 3-phosphate <=> Glycerone phosphate. sn-Glycerol 3-phosphate + NAD+ <=> Glycerone phosphate + NADH + H+ (R00842, EC 1.1.1.8). Catalysed by glycerol-3-phosphate dehydrogenase (NAD+): gpd1l (138583916), 138589571, 138603464, gpd1b (138605634).
* sn-Glycerol 3-phosphate <=> Glycerone phosphate. sn-Glycerol 3-phosphate + FAD <=> Glycerone phosphate + FADH2 (R00848, EC 1.1.5.3). Catalysed by glycerol-3-phosphate dehydrogenase: gpd2 (138603500).
* sn-Glycerol 3-phosphate <=> 1-Acyl-sn-glycerol 3-phosphate. sn-Glycerol 3-phosphate + Acyl-CoA <=> 1-Acyl-sn-glycerol 3-phosphate + CoA (R00851, EC 2.3.1.15). Catalysed by glycerol-3-phosphate O-acyltransferase 1/2: gpam (138593650), gpat2 (138610814).
* D-Ribulose 5-phosphate <=> D-Xylulose 5-phosphate (R01529, EC 5.1.3.1). Catalysed by ribulose-phosphate 3-epimerase: rpe (138592460).
* 4-Hydroxy-3-polyprenylbenzoate <=> 3,4-Dihydroxy-5-polyprenylbenzoate. 4-Hydroxy-3-polyprenylbenzoate + 2 Reduced [2Fe-2S] ferredoxin + Oxygen + 2 H+ <=> 3,4-Dihydroxy-5-polyprenylbenzoate + 2 Oxidized [2Fe-2S] ferredoxin + H2O (R08770, EC 1.14.15.45). Catalysed by 4-hydroxy-3-polyprenylbenzoate 5-hydroxylase / 2-methoxy-6-polyprenylphenol 4-hydroxylase: coq6 (138591042).
* 3,4-Dihydroxy-5-polyprenylbenzoate <=> 3-Methoxy-4-hydroxy-5-polyprenylbenzoate. 3,4-Dihydroxy-5-polyprenylbenzoate + S-Adenosyl-L-methionine <=> 3-Methoxy-4-hydroxy-5-polyprenylbenzoate + S-Adenosyl-L-homocysteine (R08771, EC 2.1.1.114). Catalysed by polyprenyldihydroxybenzoate methyltransferase / 3-demethylubiquinol 3-O-methyltransferase: coq3 (138584640).
* 3-Methoxy-4-hydroxy-5-polyprenylbenzoate <=> 2-Polyprenyl-6-methoxyphenol. 3-Methoxy-4-hydroxy-5-polyprenylbenzoate <=> 2-Polyprenyl-6-methoxyphenol + CO2 (R08772, EC 4.1.1.130). Catalysed by 4-hydroxy-3-methoxy-5-polyprenylbenzoate decarboxylase: coq4 (138602337).
* 2-Polyprenyl-6-methoxyphenol <=> 2-Polyprenyl-6-methoxy-1,4-benzoquinone. 2-Polyprenyl-6-methoxyphenol + Oxygen <=> 2-Polyprenyl-6-methoxy-1,4-benzoquinone + H2O (R08773, EC 1.14.13.-). Catalysed by 4-hydroxy-3-polyprenylbenzoate 5-hydroxylase / 2-methoxy-6-polyprenylphenol 4-hydroxylase: coq6.
* 2-Polyprenyl-6-methoxy-1,4-benzoquinone <=> 2-Polyprenyl-3-methyl-6-methoxy-1,4-benzoquinone. 2-Polyprenyl-6-methoxy-1,4-benzoquinone + S-Adenosyl-L-methionine <=> 2-Polyprenyl-3-methyl-6-methoxy-1,4-benzoquinone + S-Adenosyl-L-homocysteine (R08774). Catalysed by 2-methoxy-6-polyprenyl-1,4-benzoquinol methylase: coq5.
* 2-Polyprenyl-3-methyl-5-hydroxy-6-methoxy-1,4-benzoquinone <=> Ubiquinone. 2-Polyprenyl-3-methyl-5-hydroxy-6-methoxy-1,4-benzoquinone + S-Adenosyl-L-methionine <=> Ubiquinone + S-Adenosyl-L-homocysteine (R08781, EC 2.1.1.64). Catalysed by polyprenyldihydroxybenzoate methyltransferase / 3-demethylubiquinol 3-O-methyltransferase: coq3.
* 2-Polyprenyl-3-methyl-6-methoxy-1,4-benzoquinone <=> 2-Polyprenyl-3-methyl-5-hydroxy-6-methoxy-1,4-benzoquinone. 2-Polyprenyl-3-methyl-6-methoxy-1,4-benzoquinone + NADH + Oxygen <=> 2-Polyprenyl-3-methyl-5-hydroxy-6-methoxy-1,4-benzoquinone + NAD+ + H2O (R13408, EC 1.14.13.253). Catalysed by 3-demethoxyubiquinone 3-hydroxylase (NADH): coq7 (138594997).
* D-Fructose 6-phosphate <=> D-Fructose 1,6-bisphosphate. ATP + D-Fructose 6-phosphate <=> ADP + D-Fructose 1,6-bisphosphate (R00756, EC 2.7.1.11). Catalysed by 6-phosphofructokinase 1: pfkma (138589335), pfkla (138592895), pfkpa (138596066), pfkmb (138605326), 138612207.
* D-Fructose 1,6-bisphosphate <=> Glycerone phosphate + D-Glyceraldehyde 3-phosphate (R01068, EC 4.1.2.13). Catalysed by fructose-bisphosphate aldolase, class I: aldoab (138593324), aldocb (138595963), aldoca (138596828), aldob (138598051).
* D-Glyceraldehyde 3-phosphate <=> Glycerone phosphate (R01015, EC 5.3.1.1). Catalysed by triosephosphate isomerase (TIM): tpi1b (138584085), 138608558.
* D-Glyceraldehyde 3-phosphate <=> 3-Phospho-D-glyceroyl phosphate. D-Glyceraldehyde 3-phosphate + Orthophosphate + NAD+ <=> 3-Phospho-D-glyceroyl phosphate + NADH + H+ (R01061, EC 1.2.1.12). Catalysed by glyceraldehyde 3-phosphate dehydrogenase (phosphorylating): gapdh (138584339), 138608305; glyceraldehyde-3-phosphate dehydrogenase (phosphorylating), spermatogenic: gapdhs (138584546).
* D-Glyceraldehyde 3-phosphate + D-Fructose 6-phosphate <=> D-Erythrose 4-phosphate + D-Xylulose 5-phosphate. D-Fructose 6-phosphate + D-Glyceraldehyde 3-phosphate <=> D-Erythrose 4-phosphate + D-Xylulose 5-phosphate (R01067, EC 2.2.1.1). Catalysed by transketolase: tktb (138589878), 138590236, tkta (138605717).
* D-Glyceraldehyde 3-phosphate + Sedoheptulose 7-phosphate <=> D-Xylulose 5-phosphate + D-Ribose 5-phosphate. Sedoheptulose 7-phosphate + D-Glyceraldehyde 3-phosphate <=> D-Ribose 5-phosphate + D-Xylulose 5-phosphate (R01641, EC 2.2.1.1). Catalysed by transketolase: tktb, 138590236, tkta.
* D-Ribose 5-phosphate <=> 5-Phospho-alpha-D-ribose 1-diphosphate. ATP + D-Ribose 5-phosphate <=> AMP + 5-Phospho-alpha-D-ribose 1-diphosphate (R01049, EC 2.7.6.1). Catalysed by ribose-phosphate pyrophosphokinase: prps1b (138597969), 138603571.
* D-Ribose 5-phosphate <=> D-Ribulose 5-phosphate (R01056, EC 5.3.1.6). Catalysed by ribose 5-phosphate isomerase A: rpia (138591127).
* D-Glyceraldehyde 3-phosphate + Sedoheptulose 7-phosphate <=> D-Erythrose 4-phosphate + D-Fructose 6-phosphate. Sedoheptulose 7-phosphate + D-Glyceraldehyde 3-phosphate <=> D-Erythrose 4-phosphate + D-Fructose 6-phosphate (R08575, EC 2.2.1.2). Catalysed by transaldolase: taldo1 (138593090).
* D-Fructose 6-phosphate <=> D-Fructose 1,6-bisphosphate. D-Fructose 1,6-bisphosphate + H2O <=> D-Fructose 6-phosphate + Orthophosphate (R00762, EC 3.1.3.11). Catalysed by fructose-1,6-bisphosphatase I: 138602068, 138609993, fbp2 (138610102).
* L-2-Aminoadipate <=> 2-Oxoadipate. L-2-Aminoadipate + 2-Oxoglutarate <=> 2-Oxoadipate + L-Glutamate (R01939, EC 2.6.1.39). Catalysed by kynurenine/2-aminoadipate aminotransferase: aadat (138600838).
* 2-Oxoadipate <=> Glutaryl-CoA. 2-Oxoadipate + CoA + NAD+ <=> Glutaryl-CoA + CO2 + NADH + H+ (R01933, EC 1.2.1.-). Catalysed by dihydrolipoyl dehydrogenase: dldh; 2-oxoglutarate dehydrogenase E2 component (dihydrolipoamide succinyltransferase): dlst, 138611579; 2-oxoadipate dehydrogenase E1 component: dhtkd1 (138612781).
* Glutaryl-CoA <=> Crotonoyl-CoA. Glutaryl-CoA + Electron-transferring flavoprotein <=> Crotonoyl-CoA + Reduced electron-transferring flavoprotein + CO2 (R02488, EC 1.3.8.6). Catalysed by glutaryl-CoA dehydrogenase: 138594890.
* L-2-Aminoadipate 6-semialdehyde <=> N6-(L-1,3-Dicarboxypropyl)-L-lysine. N6-(L-1,3-Dicarboxypropyl)-L-lysine + NAD+ + H2O <=> L-Glutamate + L-2-Aminoadipate 6-semialdehyde + NADH + H+ (R02313, EC 1.5.1.9). Catalysed by alpha-aminoadipic semialdehyde synthase: aass (138613278).
* N6-(L-1,3-Dicarboxypropyl)-L-lysine <=> L-Lysine. N6-(L-1,3-Dicarboxypropyl)-L-lysine + NADP+ + H2O <=> L-Lysine + 2-Oxoglutarate + NADPH + H+ (R00716, EC 1.5.1.8). Catalysed by alpha-aminoadipic semialdehyde synthase: aass.
* L-2-Aminoadipate <=> L-2-Aminoadipate 6-semialdehyde. L-2-Aminoadipate 6-semialdehyde + NAD+ + H2O <=> L-2-Aminoadipate + NADH + H+ (R03102, EC 1.2.1.31). Catalysed by aldehyde dehydrogenase family 7 member A1: aldh7a1.
* L-2-Aminoadipate <=> L-2-Aminoadipate 6-semialdehyde. L-2-Aminoadipate 6-semialdehyde + NADP+ + H2O <=> L-2-Aminoadipate + NADPH + H+ (R03103, EC 1.2.1.31). Catalysed by aldehyde dehydrogenase family 7 member A1: aldh7a1.
* Cephalosporin C <=> (7R)-7-(5-Carboxy-5-oxopentanoyl)aminocephalosporinate. Cephalosporin C + H2O + Oxygen <=> (7R)-7-(5-Carboxy-5-oxopentanoyl)aminocephalosporinate + Ammonia + Hydrogen peroxide (R07400, EC 1.4.3.3). Catalysed by D-amino-acid oxidase: 138609824.
* S-Adenosyl-L-methionine <=> S-Adenosylmethioninamine. S-Adenosyl-L-methionine + H+ <=> S-Adenosylmethioninamine + CO2 (R00178, EC 4.1.1.50). Catalysed by S-adenosylmethionine decarboxylase: amd1 (138585056).
* L-Arginine <=> Urea + L-Ornithine. L-Arginine + H2O <=> L-Ornithine + Urea (R00551, EC 3.5.3.1). Catalysed by arginase: arg2 (138591353), arg1 (138593210).
* L-Arginine <=> L-Citrulline. 2 L-Arginine + 4 Oxygen + 3 NADPH + 3 H+ <=> 2 Nitric oxide + 2 L-Citrulline + 3 NADP+ + 4 H2O (R00557, EC 1.14.13.39). Catalysed by nitric-oxide synthase, brain: nos1 (138609764).
* Propanoyl-CoA <=> (S)-Methylmalonyl-CoA. ATP + Propanoyl-CoA + HCO3- <=> ADP + Orthophosphate + (S)-Methylmalonyl-CoA (R01859, EC 6.4.1.3). Catalysed by propionyl-CoA carboxylase alpha subunit: pcca (138588437); propionyl-CoA carboxylase beta subunit: pccb (138591131).
* Isocitrate <=> 2-Oxoglutarate. Isocitrate + NAD+ <=> 2-Oxoglutarate + CO2 + NADH + H+ (R00709, EC 1.1.1.41). Catalysed by isocitrate dehydrogenase (NAD+): 138613301.
* Isocitrate <=> Oxalosuccinate. Isocitrate + NADP+ <=> Oxalosuccinate + NADPH + H+ (R01899, EC 1.1.1.42). Catalysed by isocitrate dehydrogenase: 138588217, idh1 (138592766), idh2 (138612761).
* Oxalosuccinate <=> 2-Oxoglutarate. Oxalosuccinate <=> 2-Oxoglutarate + CO2 (R00268, EC 1.1.1.42). Catalysed by isocitrate dehydrogenase: 138588217, idh1, idh2.
* (S)-Malate <=> Fumarate. (S)-Malate <=> Fumarate + H2O (R01082, EC 4.2.1.2). Catalysed by fumarate hydratase, class II: fh (138607691).
* D-Glucose 1-phosphate <=> alpha-D-Glucose 6-phosphate (R00959, EC 5.4.2.2). Catalysed by phosphoglucomutase: pgm1 (138607253), 138611549; phosphoglucomutase / phosphopentomutase: pgm2 (138594652).
* alpha-D-Glucose 6-phosphate <=> beta-D-Glucose 6-phosphate (R02739, EC 5.3.1.9). Catalysed by glucose-6-phosphate isomerase: gpib (138600709), gpia (138612528).
* beta-D-Glucose 6-phosphate <=> D-Glucono-1,5-lactone 6-phosphate. beta-D-Glucose 6-phosphate + NADP+ <=> D-Glucono-1,5-lactone 6-phosphate + NADPH + H+ (R02736, EC 1.1.1.363, 1.1.1.49). Catalysed by glucose-6-phosphate 1-dehydrogenase: 138589445, 138589798; hexose-6-phosphate dehydrogenase: h6pd (138606260).
* D-Glucono-1,5-lactone 6-phosphate <=> 6-Phospho-D-gluconate. D-Glucono-1,5-lactone 6-phosphate + H2O <=> 6-Phospho-D-gluconate (R02035, EC 3.1.1.31). Catalysed by 6-phosphogluconolactonase: pgls (138603144); hexose-6-phosphate dehydrogenase: h6pd.
* 6-Phospho-D-gluconate <=> D-Ribulose 5-phosphate. 6-Phospho-D-gluconate + NADP+ <=> D-Ribulose 5-phosphate + CO2 + NADPH + H+ (R01528, EC 1.1.1.44). Catalysed by 6-phosphogluconate dehydrogenase: pgd (138590192).
* 6-Phospho-D-gluconate <=> D-Ribulose 5-phosphate. 6-Phospho-D-gluconate + NAD+ <=> D-Ribulose 5-phosphate + CO2 + NADH + H+ (R10221, EC 1.1.1.343). Catalysed by 6-phosphogluconate dehydrogenase: pgd.
* beta-D-Glucose 6-phosphate <=> D-Glucono-1,5-lactone 6-phosphate. beta-D-Glucose 6-phosphate + NAD+ <=> D-Glucono-1,5-lactone 6-phosphate + NADH + H+ (R10907, EC 1.1.1.363). Catalysed by glucose-6-phosphate 1-dehydrogenase: 138589445, 138589798.
* alpha-D-Glucose 6-phosphate <=> beta-D-Fructose 6-phosphate (R02740, EC 5.3.1.9). Catalysed by glucose-6-phosphate isomerase: gpib, gpia.
* alpha-D-Glucose 6-phosphate <=> D-Fructose 6-phosphate (R13199, EC 5.3.1.9). Catalysed by glucose-6-phosphate isomerase: gpib, gpia.
* D-Glucose 1-phosphate <=> D-Glucose 6-phosphate (R08639, EC 5.4.2.2). Catalysed by phosphoglucomutase: pgm1, 138611549.
* D-Glucose 6-phosphate <=> D-Glucose. ATP + D-Glucose <=> ADP + D-Glucose 6-phosphate (R00299, EC 2.7.1.1, 2.7.1.2). Catalysed by hexokinase: 138595241, hk1 (138599534); glucokinase: gck (138610134).
* D-Glucono-1,5-lactone <=> D-Gluconic acid. D-Glucono-1,5-lactone + H2O <=> D-Gluconic acid (R01519, EC 3.1.1.17). Catalysed by gluconolactonase: rgn (138603331).
* D-Gluconic acid <=> 6-Phospho-D-gluconate. ATP + D-Gluconic acid <=> ADP + 6-Phospho-D-gluconate (R01737, EC 2.7.1.12). Catalysed by gluconokinase: 138610702.
* D-Glucose 6-phosphate <=> D-Glucose. D-Glucose 6-phosphate + H2O <=> D-Glucose + Orthophosphate (R00303, EC 3.1.3.9). Catalysed by glucose-6-phosphatase: 138592382, g6pc1a.2 (138593356), g6pc1a.1 (138593359), g6pc3 (138593916).
* D-Glucose 6-phosphate <=> D-Fructose 6-phosphate (R00771, EC 5.3.1.9). Catalysed by glucose-6-phosphate isomerase: gpib, gpia.
* D-Glucose 6-phosphate <=> 1D-myo-Inositol 3-phosphate (R07324, EC 5.5.1.4). Catalysed by myo-inositol-1-phosphate synthase: 138591261.
* 1D-myo-Inositol 3-phosphate <=> myo-Inositol. 1D-myo-Inositol 3-phosphate + H2O <=> myo-Inositol + Orthophosphate (R01187, EC 3.1.3.25). Catalysed by myo-inositol-1(or 4)-monophosphatase: 138595858.
* Starch <=> D-Glucose 1-phosphate. Starch + Orthophosphate <=> Amylose + D-Glucose 1-phosphate (R02111, EC 2.4.1.1). Catalysed by glycogen phosphorylase: pygb (138588198), pygl (138590880), pygma (138597237), 138600529; glycogen debranching enzyme: agla (138611036).
* Starch <=> Maltose + Dextrin. Starch <=> Dextrin + Maltose (R02112, EC 3.2.1.1). Catalysed by alpha-amylase: 138611336.
* Maltodextrin <=> Maltose. Maltodextrin + H2O <=> Maltose (R11262, EC 3.2.1.1). Catalysed by alpha-amylase: 138611336.
* alpha,alpha-Trehalose <=> D-Glucose. alpha,alpha-Trehalose + H2O <=> 2 D-Glucose (R00010, EC 3.2.1.28). Catalysed by alpha,alpha-trehalase: treh (138597290).
* Succinate <=> Succinyl-CoA. GTP + Succinate + CoA <=> GDP + Orthophosphate + Succinyl-CoA (R00432, EC 6.2.1.4). Catalysed by succinyl-CoA synthetase alpha subunit: suclg1 (138594740); succinyl-CoA synthetase beta subunit: sucla2 (138592591), suclg2 (138605502).
* Succinate <=> Succinyl-CoA. ITP + Succinate + CoA <=> IDP + Orthophosphate + Succinyl-CoA (R00727, EC 6.2.1.4). Catalysed by succinyl-CoA synthetase alpha subunit: suclg1; succinyl-CoA synthetase beta subunit: sucla2, suclg2.
* Succinate <=> Fumarate. Quinone + Succinate <=> Hydroquinone + Fumarate (R02164, EC 1.3.5.1). Catalysed by succinate dehydrogenase (ubiquinone) flavoprotein subunit: sdha (138584291); succinate dehydrogenase (ubiquinone) iron-sulfur subunit: 138589626, sdhb (138605752); succinate dehydrogenase (ubiquinone) cytochrome b560 subunit: sdhc (138611734); succinate dehydrogenase (ubiquinone) membrane anchor subunit: sdhdb (138604632).
* L-Threonine <=> Glycine. L-Threonine <=> Glycine + Acetaldehyde (R00751, EC 4.1.2.48). Catalysed by threonine aldolase: tha1 (138593071).
* L-Threonine <=> 2-Oxobutanoate. L-Threonine <=> 2-Oxobutanoate + Ammonia (R00996, EC 4.3.1.19). Catalysed by threonine dehydratase: 138589059; L-serine/L-threonine ammonia-lyase: sdsl, 138610299.
* Fe-coproporphyrin III <=> Coproporphyrin III. Fe-coproporphyrin III + 2 H+ <=> Coproporphyrin III + Fe2+ (R11329, EC 4.99.1.9). Catalysed by protoporphyrin/coproporphyrin ferrochelatase: fech.
* Aminofructose 6-phosphate <=> Iminoerythrose 4-phosphate. Aminofructose 6-phosphate + D-Ribose 5-phosphate <=> Iminoerythrose 4-phosphate + Sedoheptulose 7-phosphate (R06590, EC 2.2.1.1). Catalysed by transketolase: tktb, 138590236, tkta.
* Cadaverine <=> 5-Aminopentanal. Cadaverine + H2O + Oxygen <=> 5-Aminopentanal + Ammonia + Hydrogen peroxide (R06740, EC 1.4.3.21). Catalysed by primary-amine oxidase: 138602982.
* AMP <=> ADP. ADP + H2O <=> AMP + Orthophosphate (R00122, EC 3.6.1.5). Catalysed by apyrase: entpd3, entpd1.
* AMP <=> ADP. ATP + AMP <=> 2 ADP (R00127, EC 2.7.4.3). Catalysed by adenylate kinase: 138585051, ak7b (138591314), ak1 (138602017), ak4 (138607435), ak2 (138609269), 138610041, ak8 (138610883), ak5 (138612104); adenylate kinase: ak6 (138610399); adenylate/nucleoside-diphosphate kinase: ak9.
* AMP <=> IMP. AMP + H2O <=> IMP + Ammonia (R00181, EC 3.5.4.6). Catalysed by AMP deaminase: ampd1 (138589479), ampd2b (138589683), ampd3a (138598384), 138605567, ampd3b (138612477).
* IMP <=> 1-(5'-Phosphoribosyl)-5-formamido-4-imidazolecarboxamide. IMP + H2O <=> 1-(5'-Phosphoribosyl)-5-formamido-4-imidazolecarboxamide (R01127, EC 3.5.4.10). Catalysed by phosphoribosylaminoimidazolecarboxamide formyltransferase / IMP cyclohydrolase: atic (138588758).
* IMP <=> Xanthosine 5'-phosphate. IMP + NAD+ + H2O <=> Xanthosine 5'-phosphate + NADH + H+ (R01130, EC 1.1.1.205). Catalysed by IMP dehydrogenase: impdh2 (138589427), 138599335, impdh1a (138612792).
* Xanthosine 5'-phosphate <=> Xanthine. Xanthosine 5'-phosphate + Diphosphate <=> Xanthine + 5-Phospho-alpha-D-ribose 1-diphosphate (R02142, EC 2.4.2.8). Catalysed by hypoxanthine phosphoribosyltransferase: hprt1 (138598034), hprt1l (138612768).
* Xanthosine 5'-phosphate <=> Xanthosine. Xanthosine 5'-phosphate + H2O <=> Xanthosine + Orthophosphate (R02719, EC 3.1.3.5). Catalysed by 5'-nucleotidase: 138584262, nt5c2a (138588494), 138591769, 138593616, nt5c2b (138594338), nt5c2l1 (138602034), nt5c1aa (138608848), 138613448; 5'-nucleotidase: nt5e (138583930).
* Xanthosine <=> Xanthine. Xanthosine + Orthophosphate <=> Xanthine + alpha-D-Ribose 1-phosphate (R02297, EC 2.4.2.1). Catalysed by purine-nucleoside phosphorylase: pnp5a (138601024), pnp4a (138606046), pnp4b (138606706), 138612093, pnp6 (138612814).
* AMP <=> ADP. Nucleoside triphosphate + AMP <=> NDP + ADP (R00333, EC 2.7.4.10). Catalysed by nucleoside-triphosphate--adenylate kinase: ak3 (138602124).
* L-Asparagine <=> L-Aspartate. L-Asparagine + H2O <=> L-Aspartate + Ammonia (R00485, EC 3.5.1.1). Catalysed by L-asparaginase / beta-aspartyl-peptidase: asrgl1 (138588678), 138588726.
* Sulfate <=> Adenylyl sulfate. ATP + Sulfate <=> Diphosphate + Adenylyl sulfate (R00529, EC 2.7.7.4). Catalysed by 3'-phosphoadenosine 5'-phosphosulfate synthase: 138588453, papss1 (138594457).
* L-Asparagine <=> L-Aspartate. ATP + L-Aspartate + L-Glutamine + H2O <=> AMP + Diphosphate + L-Asparagine + L-Glutamate (R00578, EC 6.3.5.4). Catalysed by asparagine synthase (glutamine-hydrolysing): asns (138608499).
* N-Acetylornithine <=> L-Ornithine. N-Acetylornithine + H2O <=> Acetate + L-Ornithine (R00669, EC 3.5.1.14). Catalysed by aminoacylase: 138606291.
* (S)-Lactate <=> Pyruvate. (S)-Lactate + NAD+ <=> Pyruvate + NADH + H+ (R00703, EC 1.1.1.27). Catalysed by L-lactate dehydrogenase: ldhba (138599260), ldhbb (138612492), ldha (138613481).
* Ethanol <=> Acetaldehyde. Ethanol + NADP+ <=> Acetaldehyde + NADPH + H+ (R00746, EC 1.1.1.2). Catalysed by alcohol dehydrogenase (NADP+): akr1a1b (138607073), akr1a1a (138610269).
* Ethanol <=> Acetaldehyde. Ethanol + NAD+ <=> Acetaldehyde + NADH + H+ (R00754, EC 1.1.1.1). Catalysed by S-(hydroxymethyl)glutathione dehydrogenase / alcohol dehydrogenase: 138597891, 138597997.
* 5-Phosphoribosylamine <=> 5-Phospho-alpha-D-ribose 1-diphosphate. 5-Phosphoribosylamine + Diphosphate + L-Glutamate <=> L-Glutamine + 5-Phospho-alpha-D-ribose 1-diphosphate + H2O (R01072, EC 2.4.2.14). Catalysed by amidophosphoribosyltransferase: ppat (138607297).
* L-Leucine <=> 4-Methyl-2-oxopentanoate. L-Leucine + 2-Oxoglutarate <=> 4-Methyl-2-oxopentanoate + L-Glutamate (R01090, EC 2.6.1.42). Catalysed by branched-chain amino acid aminotransferase: bcat1, bcat2.
* Butanoyl-CoA <=> Crotonoyl-CoA. Butanoyl-CoA + FAD <=> FADH2 + Crotonoyl-CoA (R01175, EC 1.3.3.6, 1.3.8.1, 1.3.8.7). Catalysed by acyl-CoA oxidase: acox1, acox3; butyryl-CoA dehydrogenase: acads (138602051); acyl-CoA dehydrogenase: acadm (138612114); short-chain 2-methylacyl-CoA dehydrogenase: acadsb (138593589).
* alpha-D-Glucose <=> beta-D-Glucose (R01602, EC 5.1.3.3). Catalysed by aldose 1-epimerase: galm (138588818).
* beta-D-Glucose <=> beta-D-Glucose 6-phosphate. ATP + beta-D-Glucose <=> ADP + beta-D-Glucose 6-phosphate (R01600, EC 2.7.1.1, 2.7.1.2). Catalysed by hexokinase: 138595241, hk1; glucokinase: gck.
* beta-D-Glucose <=> beta-D-Glucose 6-phosphate. beta-D-Glucose + ADP <=> beta-D-Glucose 6-phosphate + AMP (R09086, EC 2.7.1.147). Catalysed by ADP-dependent glucokinase: adpgk2 (138588452), adpgk (138613079).
* alpha-D-Glucose <=> alpha-D-Glucose 6-phosphate. ATP + alpha-D-Glucose <=> ADP + alpha-D-Glucose 6-phosphate (R01786, EC 2.7.1.1, 2.7.1.2). Catalysed by hexokinase: 138595241, hk1; glucokinase: gck.
* (S)-3-Hydroxybutanoyl-CoA <=> Acetoacetyl-CoA. (S)-3-Hydroxybutanoyl-CoA + NAD+ <=> Acetoacetyl-CoA + NADH + H+ (R01975, EC 1.1.1.35). Catalysed by 3-hydroxyacyl-CoA dehydrogenase: hadh (138594762); enoyl-CoA hydratase / 3-hydroxyacyl-CoA dehydrogenase / 3,2-trans-enoyl-CoA isomerase: ehhadh (138592708).
* 2-Hexaprenyl-3-methyl-5-hydroxy-6-methoxy-1,4-benzoquinone <=> Ubiquinone-6. 2-Hexaprenyl-3-methyl-5-hydroxy-6-methoxy-1,4-benzoquinone + S-Adenosyl-L-methionine <=> Ubiquinone-6 + S-Adenosyl-L-homocysteine (R02175, EC 2.1.1.64). Catalysed by polyprenyldihydroxybenzoate methyltransferase / 3-demethylubiquinol 3-O-methyltransferase: coq3.
* Bilirubin <=> Bilirubin beta-diglucuronide. 2 UDP-glucuronate + Bilirubin <=> 2 UDP + Bilirubin beta-diglucuronide (R02389, EC 2.4.1.17). Catalysed by glucuronosyltransferase: 138592120, 138596194, 138596537, 138596579, 138612453.
* Bilirubin beta-diglucuronide <=> D-Urobilinogen. Bilirubin beta-diglucuronide + 2 H2O + 3 Reduced acceptor <=> D-Urobilinogen + 2 D-Glucuronate + 3 Acceptor (R04979, EC 3.2.1.31). Catalysed by beta-glucuronidase: gusb (138605075).
* Bilirubin <=> Biliverdin. Bilirubin + NAD+ <=> Biliverdin + NADH + H+ (R02391, EC 1.3.1.24). Catalysed by biliverdin reductase: blvra (138611804); biliverdin reductase / flavin reductase: blvrb (138597214).
* Bilirubin <=> Biliverdin. Bilirubin + NADP+ <=> Biliverdin + NADPH + H+ (R02393, EC 1.3.1.24). Catalysed by biliverdin reductase: blvra; biliverdin reductase / flavin reductase: blvrb.
* Prunasin <=> Mandelonitrile. Prunasin + H2O <=> Mandelonitrile + D-Glucose (R02558, EC 3.2.1.21). Catalysed by beta-glucosidase: gba3.
* Long-chain acyl-CoA <=> Long-chain fatty acid. Long-chain acyl-CoA + H2O <=> Long-chain fatty acid + CoA (R09450, EC 3.1.2.2). Catalysed by acyl-coenzyme A thioesterase THEM4: them4 (138584643); acyl-coenzyme A thioesterase 7: acot7 (138589669).
* Long-chain acyl-CoA <=> Long-chain alcohol. Long-chain acyl-CoA + 2 NADPH + 2 H+ <=> Long-chain alcohol + 2 NADP+ + CoA (R10104, EC 1.2.1.84). Catalysed by alcohol-forming fatty acyl-CoA reductase: 138599712, far1 (138613105).
* Prunasin <=> Amygdalin. Prunasin + D-Glucose <=> Amygdalin + H2O (R02985, EC 3.2.1.21). Catalysed by beta-glucosidase: gba3.
* (S)-3-Hydroxybutanoyl-CoA <=> Crotonoyl-CoA. (S)-3-Hydroxybutanoyl-CoA <=> Crotonoyl-CoA + H2O (R03026, EC 4.2.1.17). Catalysed by enoyl-CoA hydratase: echs1 (138588635); enoyl-CoA hydratase / 3-hydroxyacyl-CoA dehydrogenase / 3,2-trans-enoyl-CoA isomerase: ehhadh; enoyl-CoA hydratase / long-chain 3-hydroxyacyl-CoA dehydrogenase: hadhaa (138585099), hadhab (138591001).
* (S)-2-Methylbutanoyl-CoA <=> 2-Methylbut-2-enoyl-CoA. (S)-2-Methylbutanoyl-CoA + Acceptor <=> 2-Methylbut-2-enoyl-CoA + Reduced acceptor (R03172, EC 1.3.8.1, 1.3.8.5, 1.3.8.7). Catalysed by butyryl-CoA dehydrogenase: acads; acyl-CoA dehydrogenase: acadm; short-chain 2-methylacyl-CoA dehydrogenase: acadsb.
* Links (S)-2-Methylbutanoyl-CoA and CoA. (S)-2-Methylbutanoyl-CoA + Enzyme N6-(dihydrolipoyl)lysine <=> CoA + [Dihydrolipoyllysine-residue (2-methylpropanoyl)transferase] S-(2-methylbutanoyl)dihydrolipoyllysine (R03174, EC 2.3.1.168). Catalysed by 2-oxoisovalerate dehydrogenase E2 component (dihydrolipoyl transacylase): dbt (138606758).
* Lathosterol <=> 5alpha-Cholest-8-en-3beta-ol (R03353, EC 5.3.3.5). Catalysed by cholestenol Delta-isomerase: ebp.
* Calcidiol <=> Vitamin D3. Calcidiol + [Oxidized NADPH---hemoprotein reductase] + H2O <=> Vitamin D3 + [Reduced NADPH---hemoprotein reductase] + Oxygen (R03611, EC 1.14.14.24). Catalysed by vitamin D 25-hydroxylase: cyp2r1 (138589254).
* 5-Phosphoribosylamine <=> 5'-Phosphoribosylglycinamide. ATP + 5-Phosphoribosylamine + Glycine <=> ADP + Orthophosphate + 5'-Phosphoribosylglycinamide (R04144, EC 6.3.4.13). Catalysed by phosphoribosylamine--glycine ligase / phosphoribosylglycinamide formyltransferase / phosphoribosylformylglycinamidine cyclo-ligase: gart (138603472).
* 5'-Phosphoribosylglycinamide <=> 5'-Phosphoribosyl-N-formylglycinamide. 10-Formyltetrahydrofolate + 5'-Phosphoribosylglycinamide <=> Tetrahydrofolate + 5'-Phosphoribosyl-N-formylglycinamide (R04325, EC 2.1.2.2). Catalysed by phosphoribosylamine--glycine ligase / phosphoribosylglycinamide formyltransferase / phosphoribosylformylglycinamidine cyclo-ligase: gart.
* 5'-Phosphoribosyl-N-formylglycinamide <=> 2-(Formamido)-N1-(5'-phosphoribosyl)acetamidine. ATP + 5'-Phosphoribosyl-N-formylglycinamide + L-Glutamine + H2O <=> ADP + Orthophosphate + 2-(Formamido)-N1-(5'-phosphoribosyl)acetamidine + L-Glutamate (R04463, EC 6.3.5.3). Catalysed by phosphoribosylformylglycinamidine synthase: pfas (138607677).
* 2-(Formamido)-N1-(5'-phosphoribosyl)acetamidine <=> Aminoimidazole ribotide. ATP + 2-(Formamido)-N1-(5'-phosphoribosyl)acetamidine <=> ADP + Orthophosphate + Aminoimidazole ribotide (R04208, EC 6.3.3.1). Catalysed by phosphoribosylamine--glycine ligase / phosphoribosylglycinamide formyltransferase / phosphoribosylformylglycinamidine cyclo-ligase: gart.
* 1-(5-Phospho-D-ribosyl)-5-amino-4-imidazolecarboxylate <=> Aminoimidazole ribotide. 1-(5-Phospho-D-ribosyl)-5-amino-4-imidazolecarboxylate <=> Aminoimidazole ribotide + CO2 (R04209, EC 4.1.1.21). Catalysed by phosphoribosylaminoimidazole carboxylase / phosphoribosylaminoimidazole-succinocarboxamide synthase: paics (138607296).
* 1-(5-Phospho-D-ribosyl)-5-amino-4-imidazolecarboxylate <=> 1-(5'-Phosphoribosyl)-5-amino-4-(N-succinocarboxamide)-imidazole. ATP + 1-(5-Phospho-D-ribosyl)-5-amino-4-imidazolecarboxylate + L-Aspartate <=> ADP + Orthophosphate + 1-(5'-Phosphoribosyl)-5-amino-4-(N-succinocarboxamide)-imidazole (R04591, EC 6.3.2.6). Catalysed by phosphoribosylaminoimidazole carboxylase / phosphoribosylaminoimidazole-succinocarboxamide synthase: paics.
* 1-(5'-Phosphoribosyl)-5-amino-4-(N-succinocarboxamide)-imidazole <=> 1-(5'-Phosphoribosyl)-5-amino-4-imidazolecarboxamide. 1-(5'-Phosphoribosyl)-5-amino-4-(N-succinocarboxamide)-imidazole <=> Fumarate + 1-(5'-Phosphoribosyl)-5-amino-4-imidazolecarboxamide (R04559, EC 4.3.2.2). Catalysed by adenylosuccinate lyase: adsl (138604117).
* 1-(5'-Phosphoribosyl)-5-amino-4-imidazolecarboxamide <=> 1-(5'-Phosphoribosyl)-5-formamido-4-imidazolecarboxamide. 10-Formyltetrahydrofolate + 1-(5'-Phosphoribosyl)-5-amino-4-imidazolecarboxamide <=> Tetrahydrofolate + 1-(5'-Phosphoribosyl)-5-formamido-4-imidazolecarboxamide (R04560, EC 2.1.2.3). Catalysed by phosphoribosylaminoimidazolecarboxamide formyltransferase / IMP cyclohydrolase: atic.
* (2S,3S)-3-Hydroxy-2-methylbutanoyl-CoA <=> 2-Methylacetoacetyl-CoA. (2S,3S)-3-Hydroxy-2-methylbutanoyl-CoA + NAD+ <=> 2-Methylacetoacetyl-CoA + NADH + H+ (R04203, EC 1.1.1.178, 1.1.1.35). Catalysed by 3-hydroxyacyl-CoA dehydrogenase: hadh; enoyl-CoA hydratase / 3-hydroxyacyl-CoA dehydrogenase / 3,2-trans-enoyl-CoA isomerase: ehhadh; 3-hydroxyacyl-CoA dehydrogenase / 3-hydroxy-2-methylbutyryl-CoA dehydrogenase: hsd17b10 (138590368).
* (2S,3S)-3-Hydroxy-2-methylbutanoyl-CoA <=> 2-Methylbut-2-enoyl-CoA. (2S,3S)-3-Hydroxy-2-methylbutanoyl-CoA <=> 2-Methylbut-2-enoyl-CoA + H2O (R04204, EC 4.2.1.17). Catalysed by enoyl-CoA hydratase: echs1; enoyl-CoA hydratase / 3-hydroxyacyl-CoA dehydrogenase / 3,2-trans-enoyl-CoA isomerase: ehhadh; enoyl-CoA hydratase / long-chain 3-hydroxyacyl-CoA dehydrogenase: hadhaa, hadhab.
* 1,7-Dimethylxanthine <=> 1,7-Dimethyluric acid. 1,7-Dimethylxanthine + Oxygen + H2O <=> 1,7-Dimethyluric acid + Hydrogen peroxide (R07977, EC 1.17.3.2). Catalysed by xanthine dehydrogenase/oxidase: xdh (138603399).
* alpha-D-Glucose <=> alpha-D-Glucose 6-phosphate. alpha-D-Glucose + ADP <=> alpha-D-Glucose 6-phosphate + AMP (R09085, EC 2.7.1.147). Catalysed by ADP-dependent glucokinase: adpgk2, adpgk.
* Very-long-chain (3R)-3-hydroxyacyl-CoA <=> Very-long-chain 3-oxoacyl-CoA. Very-long-chain (3R)-3-hydroxyacyl-CoA + NADP+ <=> Very-long-chain 3-oxoacyl-CoA + NADPH + H+ (R10826, EC 1.1.1.330). Catalysed by 17beta-estradiol 17-dehydrogenase / very-long-chain 3-oxoacyl-CoA reductase: hsd17b12b (138585587), hsd20b2 (138598190), hsd17b12a (138613464).
* Very-long-chain (3R)-3-hydroxyacyl-CoA <=> Very-long-chain trans-2,3-dehydroacyl-CoA. Very-long-chain (3R)-3-hydroxyacyl-CoA <=> Very-long-chain trans-2,3-dehydroacyl-CoA + H2O (R10827, EC 4.2.1.134). Catalysed by very-long-chain (3R)-3-hydroxyacyl-CoA dehydratase: 138589993, hacd2 (138592247), hacd1 (138595933), hacd4 (138600949), hacd3 (138613147).
* Very-long-chain trans-2,3-dehydroacyl-CoA <=> Very-long-chain acyl-CoA. Very-long-chain acyl-CoA + NADP+ <=> Very-long-chain trans-2,3-dehydroacyl-CoA + NADPH + H+ (R10828, EC 1.3.1.93). Catalysed by very-long-chain enoyl-CoA reductase: tecrb (138594485), tecrl2a (138595792), tecra (138602823).
* UDP-glucose <=> D-Glucose 1-phosphate. UDP-glucose + H2O <=> UMP + D-Glucose 1-phosphate (R00287, EC 3.6.1.9). Catalysed by ectonucleotide pyrophosphatase/phosphodiesterase family member 1/3: 138608383, enpp1 (138613409).
* UDP-glucose <=> D-Glucose 1-phosphate. UTP + D-Glucose 1-phosphate <=> Diphosphate + UDP-glucose (R00289, EC 2.7.7.9). Catalysed by UTP--glucose-1-phosphate uridylyltransferase: ugp2b (138588258), 138595389.
* UDP-glucose <=> Amylose. UDP-glucose + Amylose <=> UDP + Amylose (R00292, EC 2.4.1.11). Catalysed by glycogen synthase: gys2 (138599495), gys1 (138603050); glycogenin: gyg1a (138591475), gyg1b (138595787), gyg2 (138603779).
* D-Fructose <=> D-Fructose 6-phosphate. ATP + D-Fructose <=> ADP + D-Fructose 6-phosphate (R00760, EC 2.7.1.1). Catalysed by hexokinase: 138595241, hk1.
* Sucrose <=> D-Fructose. Sucrose + H2O <=> D-Fructose + D-Glucose (R00801, EC 3.2.1.20). Catalysed by maltase-glucoamylase: si (138596833); lysosomal alpha-glucosidase: gaa2 (138595034), gaa (138602751); neutral alpha-glucosidase C: ganc (138590796).
* (S)-3-Methyl-2-oxopentanoic acid + Enzyme N6-(lipoyl)lysine <=> [Dihydrolipoyllysine-residue (2-methylpropanoyl)transferase] S-(2-methylbutanoyl)dihydrolipoyllysine + CO2 (R04225, EC 1.2.4.4). Catalysed by 2-oxoisovalerate dehydrogenase E1 component subunit alpha: bckdha (138597083); 2-oxoisovalerate dehydrogenase E1 component subunit beta: bckdhb (138584066).
* Enzyme N6-(dihydrolipoyl)lysine + NAD+ <=> Enzyme N6-(lipoyl)lysine + NADH + H+ (R07618, EC 1.8.1.4). Catalysed by dihydrolipoyl dehydrogenase: dldh.

[Other genes on the map]
* pdhx (138612969): dihydrolipoamide dehydrogenase-binding protein of pyruvate dehydrogenase complex [K13997]
* bpnt2 (138612184): Golgi-resident PAP phosphatase [K15759; EC 3.1.3.7]

[Modules complete in this genome]
* C10-C20 isoprenoid biosynthesis, non-plant eukaryotes (M00367)
* C5 isoprenoid biosynthesis, mevalonate pathway (M00095)
* Heme biosynthesis, animals and fungi, glycine => heme (M00868)
